Peptide metabolism in Staphylococcus aureus M1253
Subsystem of AGORA2 Staphylococcus aureus M1253, a genome-scale metabolic model of Staphylococcus aureus M1253, version 2.01. It holds 18 reactions and 3 genes.

1. Hydrolysis of L-alanyl-L-aspartate (ALAASP1c), EC 3.4.11.23
   L-alanyl-L-aspartate + H2O <-> L-alanine + L-aspartate  (cytosol)
   Genes: U7E_RS04265 or U7E_RS12645 or U7E_RS15855

2. Hydrolysis of L-alanyl-L-glutamine (ALAGLN1c), EC 3.4.11.23
   L-alanyl-L-glutamine + H2O <-> L-alanine + L-glutamine  (cytosol)
   Genes: U7E_RS04265 or U7E_RS12645 or U7E_RS15855

3. Hydrolysis of L-alanyl-L-glutamate (ALAGLU1c), EC 3.4.11.23
   L-alanyl-L-glutamate + H2O <-> L-alanine + L-glutamate  (cytosol)
   Genes: U7E_RS04265 or U7E_RS12645 or U7E_RS15855

4. Hydrolysis of L-alanylglycine (ALAGLY1c), EC 3.4.11.23
   L-alanylglycine + H2O <-> L-alanine + Glycine  (cytosol)
   Genes: U7E_RS04265 or U7E_RS12645 or U7E_RS15855

5. Hydrolysis of L-alanyl-L-histidine (ALAHIS1c), EC 3.4.11.23
   L-alanyl-L-histidine + H2O <-> L-alanine + L-histidine  (cytosol)
   Genes: U7E_RS04265 or U7E_RS12645 or U7E_RS15855

6. Hydrolysis of L-alanyl-L-leucine (ALALEU1c), EC 3.4.11.23
   L-alanyl-L-leucine + H2O <-> L-alanine + L-leucine  (cytosol)
   Genes: U7E_RS04265 or U7E_RS12645 or U7E_RS15855

7. Hydrolysis of L-alanyl-L-threonine (ALATHR1c), EC 3.4.11.23
   L-alanyl-L-threonine + H2O <-> L-alanine + L-threonine  (cytosol)
   Genes: U7E_RS04265 or U7E_RS12645 or U7E_RS15855

8. Hydrolysis of L-methionyl-L-alanine (METALA1c), EC 3.4.11.23
   H2O + L-methionyl-L-alanine <-> L-alanine + L-methionine  (cytosol)
   Genes: U7E_RS04265 or U7E_RS12645 or U7E_RS15855

9. Hydrolysis of Glycyl-L-methionine (GLYMET1c), EC 3.4.11.23
   Glycyl-L-methionine + H2O <-> Glycine + L-methionine  (cytosol)
   Genes: U7E_RS04265 or U7E_RS12645 or U7E_RS15855

10. Hydrolysis of Glycyl-L-asparagine (GLYASN1c), EC 3.4.11.23
   Glycyl-L-asparagine + H2O <-> L-asparagine + Glycine  (cytosol)
   Genes: U7E_RS04265 or U7E_RS12645 or U7E_RS15855

11. Hydrolysis of Glycyl-L-aspartate (GLYASP1c), EC 3.4.11.23
   Glycyl-L-aspartate + H2O <-> L-aspartate + Glycine  (cytosol)
   Genes: U7E_RS04265 or U7E_RS12645 or U7E_RS15855

12. Hydrolysis of Glycyl-L-glutamine (GLYGLN1c), EC 3.4.11.23
   Glycyl-L-glutamine + H2O <-> L-glutamine + Glycine  (cytosol)
   Genes: U7E_RS04265 or U7E_RS12645 or U7E_RS15855

13. Hydrolysis of Glycyl-L-glutamate (GLYGLU1c), EC 3.4.11.23
   Glycyl-L-glutamate + H2O <-> L-glutamate + Glycine  (cytosol)
   Genes: U7E_RS04265 or U7E_RS12645 or U7E_RS15855

14. Hydrolysis of Glycylleucine (GLYLEUHYDROc), EC 3.4.11.2
   Glycylleucine + H2O <-> Glycine + L-leucine  (cytosol)
   Genes: U7E_RS04265 or U7E_RS12645 or U7E_RS15855

15. Hydrolysis of Glycylphenylalanine (GLYPHEHYc), EC 3.4.11.2
   Glycylphenylalanine + H2O <-> Glycine + L-phenylalanine  (cytosol)
   Genes: U7E_RS04265 or U7E_RS12645 or U7E_RS15855

16. Hydrolysis of Prolylglycine (GLYPROPRO1c), EC 3.4.13.18
   Glycylproline + H2O <-> Glycine + L-proline  (cytosol)
   Genes: U7E_RS04265 or U7E_RS12645 or U7E_RS15855

17. Hydrolysis of Glycyl-L-tyrosine (GLYTYR1c), EC 3.4.11.23
   Glycyl-L-tyrosine + H2O <-> Glycine + L-tyrosine  (cytosol)
   Genes: U7E_RS04265 or U7E_RS12645 or U7E_RS15855

18. Gly-Cys aminopeptidase (AMPTASEGC)
   Gly-Cys + H2O -> L-cysteine + Glycine  (cytosol)
   Genes: U7E_RS04265 or U7E_RS12645 or U7E_RS15855